AUG15_reduced_model_CF_ZeLa_P6_Bio146 (LewisLabUCSD/iCHO3K): KERATAN SULFATE METABOLISM
Organism: an organism or community that the file does not name
75 reactions and 12 genes.

1. alpha-fucosidase, lysosomal
   h2o + keratan sulfate i => l-fucose + keratan sulfate i, degradation product 1  (lysosome)
   Genes: Fuca1

2. glycosylasparaginase, lysosomal
   h2o + keratan sulfate i, degradation product 1 => protein-linked asparagine residue (n-glycosylation site) + keratan sulfate i, degradation product 2  (lysosome)
   Genes: Aga

3. endo-beta-N-acetylglucosaminidase, lysosomal
   h2o + keratan sulfate i, degradation product 2 => n-acetyl-d-glucosamine + keratan sulfate i, degradation product 3  (lysosome)

4. sialidase, lysosomal
   h2o + keratan sulfate i, degradation product 3 => n-acetylneuraminate + keratan sulfate i, degradation product 4  (lysosome)
   Genes: Ctsa and Glb1 and Galns and Neu1

5. galactose-6-sulfate sulfatase, lysosomal
   h2o + keratan sulfate i, degradation product 4 => H+ + sulfate + keratan sulfate i, degradation product 5  (lysosome)
   Genes: Ctsa and Glb1 and Galns and Neu1

6. beta-galactosidase, lysosomal
   2 h2o + keratan sulfate i, degradation product 5 => 2 d-galactose + keratan sulfate i, degradation product 6  (lysosome)
   Genes: (Ctsa and Glb1 and Galns and Neu1) or (Ctsa and Glb1)

7. Beta-N-Acetylhexosaminidase A, Lysosomal
   3 h2o + keratan sulfate i, degradation product 6 => 2 n-acetyl-d-glucosamine + H+ + sulfate + keratan sulfate i, degradation product 8  (lysosome)
   Genes: Hexa or (Hexa and LOC100756663 and LOC100756951 and LOC100766960)

8. beta-galactosidase, lysosomal
   h2o + keratan sulfate i, degradation product 8 => d-galactose + keratan sulfate i, degradation product 9  (lysosome)
   Genes: (Ctsa and Glb1 and Galns and Neu1) or (Ctsa and Glb1)

9. Beta-N-Acetylhexosaminidase A, Lysosomal
   2 h2o + keratan sulfate i, degradation product 9 => n-acetyl-d-glucosamine + H+ + keratan sulfate i, degradation product 11 + sulfate  (lysosome)
   Genes: Hexa or (Hexa and LOC100756663 and LOC100756951 and LOC100766960)

10. beta-galactosidase, lysosomal
   h2o + keratan sulfate i, degradation product 11 => d-galactose + keratan sulfate i, degradation product 12  (lysosome)
   Genes: (Ctsa and Glb1 and Galns and Neu1) or (Ctsa and Glb1)

11. Beta-N-Acetylhexosaminidase A, Lysosomal
   2 h2o + keratan sulfate i, degradation product 12 => n-acetyl-d-glucosamine + H+ + sulfate + keratan sulfate i, degradation product 14  (lysosome)
   Genes: Hexa or (Hexa and LOC100756663 and LOC100756951 and LOC100766960)

12. beta-galactosidase, lysosomal
   h2o + keratan sulfate i, degradation product 14 => d-galactose + keratan sulfate i, degradation product 15  (lysosome)
   Genes: (Ctsa and Glb1 and Galns and Neu1) or (Ctsa and Glb1)

13. Beta-N-Acetylhexosaminidase A, Lysosomal
   2 h2o + keratan sulfate i, degradation product 15 => n-acetyl-d-glucosamine + H+ + sulfate + keratan sulfate i, degradation product 17  (lysosome)
   Genes: Hexa or (Hexa and LOC100756663 and LOC100756951 and LOC100766960)

14. beta-galactosidase, lysosomal
   h2o + keratan sulfate i, degradation product 17 => d-galactose + keratan sulfate i, degradation product 18  (lysosome)
   Genes: (Ctsa and Glb1 and Galns and Neu1) or (Ctsa and Glb1)

15. Beta-N-Acetylhexosaminidase A, Lysosomal
   2 h2o + keratan sulfate i, degradation product 18 => n-acetyl-d-glucosamine + H+ + sulfate + keratan sulfate i, degradation product 20  (lysosome)
   Genes: Hexa or (Hexa and LOC100756663 and LOC100756951 and LOC100766960)

16. beta-galactosidase, lysosomal
   h2o + keratan sulfate i, degradation product 20 => d-galactose + keratan sulfate i, degradation product 21  (lysosome)
   Genes: (Ctsa and Glb1 and Galns and Neu1) or (Ctsa and Glb1)

17. Beta-N-Acetylhexosaminidase A, Lysosomal
   2 h2o + keratan sulfate i, degradation product 21 => n-acetyl-d-glucosamine + H+ + sulfate + keratan sulfate i, degradation product 23  (lysosome)
   Genes: Hexa or (Hexa and LOC100756663 and LOC100756951 and LOC100766960)

18. beta-galactosidase, lysosomal
   h2o + keratan sulfate i, degradation product 23 => d-galactose + keratan sulfate i, degradation product 24  (lysosome)
   Genes: (Ctsa and Glb1 and Galns and Neu1) or (Ctsa and Glb1)

19. Beta-N-Acetylhexosaminidase A, Lysosomal
   2 h2o + keratan sulfate i, degradation product 24 => n-acetyl-d-glucosamine + H+ + sulfate + keratan sulfate i, degradation product 26  (lysosome)
   Genes: Hexa or (Hexa and LOC100756663 and LOC100756951 and LOC100766960)

20. beta-galactosidase, lysosomal
   h2o + keratan sulfate i, degradation product 26 => d-galactose + keratan sulfate i, degradation product 27  (lysosome)
   Genes: (Ctsa and Glb1 and Galns and Neu1) or (Ctsa and Glb1)

21. Beta-N-Acetylhexosaminidase A, Lysosomal
   2 h2o + keratan sulfate i, degradation product 27 => n-acetyl-d-glucosamine + H+ + sulfate + keratan sulfate i, degradation product 29  (lysosome)
   Genes: Hexa or (Hexa and LOC100756663 and LOC100756951 and LOC100766960)

22. beta-galactosidase, lysosomal
   h2o + keratan sulfate i, degradation product 29 => d-galactose + keratan sulfate i, degradation product 30  (lysosome)
   Genes: (Ctsa and Glb1 and Galns and Neu1) or (Ctsa and Glb1)

23. Beta-N-Acetylhexosaminidase A, Lysosomal
   2 h2o + keratan sulfate i, degradation product 30 => n-acetyl-d-glucosamine + H+ + sulfate + keratan sulfate i, degradation product 32  (lysosome)
   Genes: Hexa or (Hexa and LOC100756663 and LOC100756951 and LOC100766960)

24. beta-galactosidase, lysosomal
   h2o + keratan sulfate i, degradation product 32 => d-galactose + keratan sulfate i, degradation product 33  (lysosome)
   Genes: (Ctsa and Glb1 and Galns and Neu1) or (Ctsa and Glb1)

25. Beta-N-Acetylhexosaminidase A, Lysosomal
   2 h2o + keratan sulfate i, degradation product 33 => n-acetyl-d-glucosamine + H+ + sulfate + keratan sulfate i, degradation product 35  (lysosome)
   Genes: Hexa or (Hexa and LOC100756663 and LOC100756951 and LOC100766960)

26. beta-galactosidase, lysosomal
   h2o + keratan sulfate i, degradation product 35 => d-galactose + keratan sulfate i, degradation product 36  (lysosome)
   Genes: (Ctsa and Glb1 and Galns and Neu1) or (Ctsa and Glb1)

27. Beta-N-Acetylhexosaminidase A, Lysosomal
   2 h2o + keratan sulfate i, degradation product 36 => n-acetyl-d-glucosamine + H+ + sulfate + keratan sulfate i, degradation product 38  (lysosome)
   Genes: Hexa or (Hexa and LOC100756663 and LOC100756951 and LOC100766960)

28. beta-galactosidase, lysosomal
   h2o + keratan sulfate i, degradation product 38 => d-galactose + keratan sulfate i, degradation product 39  (lysosome)
   Genes: (Ctsa and Glb1 and Galns and Neu1) or (Ctsa and Glb1)

29. beta-N-acetylhexosaminidase, lysosomal
   h2o + keratan sulfate i, degradation product 39 => n-acetyl-d-glucosamine + keratan sulfate i, degradation product 40  (lysosome)
   Genes: (Hexa and (LOC100756663 or LOC100756951 or LOC100766960)) or Hexa or LOC100756663 or LOC100756951 or LOC100766960

30. beta-galactosidase, lysosomal
   h2o + keratan sulfate i, degradation product 40 => d-galactose + keratan sulfate i, degradation product 41  (lysosome)
   Genes: (Ctsa and Glb1 and Galns and Neu1) or (Ctsa and Glb1)

31. beta-N-acetylhexosaminidase, lysosomal
   h2o + keratan sulfate i, degradation product 41 => n-acetyl-d-glucosamine + (alpha-d-mannosyl)2-beta-d-mannosyl-n-acetylglucosamine  (lysosome)
   Genes: (Hexa and (LOC100756663 or LOC100756951 or LOC100766960)) or Hexa or LOC100756663 or LOC100756951 or LOC100766960

32. galactose-6-sulfate sulfatase, lysosomal
   h2o + keratan sulfate ii (core 2-linked), degradation product 1 <=> H+ + sulfate + keratan sulfate ii (core 2-linked), degradation product 2  (lysosome)
   Genes: Ctsa and Glb1 and Galns and Neu1

33. beta-galactosidase, lysosomal
   2 h2o + keratan sulfate ii (core 2-linked), degradation product 2 => 2 d-galactose + keratan sulfate ii (core 2-linked), degradation product 3  (lysosome)
   Genes: (Ctsa and Glb1 and Galns and Neu1) or (Ctsa and Glb1)

34. Beta-N-Acetylhexosaminidase A, Lysosomal
   2 h2o + keratan sulfate ii (core 2-linked), degradation product 3 => n-acetyl-d-glucosamine + H+ + sulfate + keratan sulfate ii (core 2-linked), degradation product 5  (lysosome)
   Genes: Hexa or (Hexa and LOC100756663 and LOC100756951 and LOC100766960)

35. beta-galactosidase, lysosomal
   h2o + keratan sulfate ii (core 2-linked), degradation product 5 => d-galactose + keratan sulfate ii (core 2-linked), degradation product 6  (lysosome)
   Genes: (Ctsa and Glb1 and Galns and Neu1) or (Ctsa and Glb1)

36. Beta-N-Acetylhexosaminidase A, Lysosomal
   2 h2o + keratan sulfate ii (core 2-linked), degradation product 6 => n-acetyl-d-glucosamine + H+ + sulfate + keratan sulfate ii (core 2-linked), degradation product 8  (lysosome)
   Genes: Hexa or (Hexa and LOC100756663 and LOC100756951 and LOC100766960)

37. beta-galactosidase, lysosomal
   h2o + keratan sulfate ii (core 2-linked), degradation product 8 => d-galactose + keratan sulfate ii (core 2-linked), degradation product 9  (lysosome)
   Genes: (Ctsa and Glb1 and Galns and Neu1) or (Ctsa and Glb1)

38. beta-N-acetylhexosaminidase, lysosomal
   h2o + keratan sulfate ii (core 2-linked), degradation product 9 => n-acetyl-d-glucosamine + f1alpha  (lysosome)
   Genes: (Hexa and (LOC100756663 or LOC100756951 or LOC100766960)) or Hexa or LOC100756663 or LOC100756951 or LOC100766960

39. beta-galactosidase, lysosomal
   h2o + f1alpha => d-galactose + core6 g  (lysosome)
   Genes: (Ctsa and Glb1 and Galns and Neu1) or (Ctsa and Glb1)

40. N-acetylglucosaminidase, lysosomal
   h2o + core6 g => n-acetyl-d-glucosamine + tn antigen g  (lysosome)

41. Alpha-N-Acetylgalactosaminidase
   H+ + tn antigen g + udp c9h11n2o12p2 => protein-linked serine residue (glycosaminoglycan attachment site) + udp-n-acetyl-d-galactosamine  (lysosome)
   Genes: Naga

42. N-acetylgalactosaminidase, alpha-
   H+ + tn antigen g + udp c9h11n2o12p2 => udp-n-acetyl-d-galactosamine + protein-linked serine or threonine residue (o-glycosylation site)  (lysosome)
   Genes: Naga

43. N-acetylglucosamine-6-sulfatase, lysosomal
   h2o + keratan sulfate ii (core 2-linked), degradation product 3 <=> H+ + sulfate + keratan sulfate ii (core 2-linked), degradation product 4  (lysosome)
   Genes: Gns

44. beta-N-acetylhexosaminidase, lysosomal
   h2o + keratan sulfate ii (core 2-linked), degradation product 4 => n-acetyl-d-glucosamine + keratan sulfate ii (core 2-linked), degradation product 5  (lysosome)
   Genes: (Hexa and (LOC100756663 or LOC100756951 or LOC100766960)) or Hexa or LOC100756663 or LOC100756951 or LOC100766960

45. N-acetylglucosamine-6-sulfatase, lysosomal
   h2o + keratan sulfate ii (core 2-linked), degradation product 6 <=> H+ + sulfate + keratan sulfate ii (core 2-linked), degradation product 7  (lysosome)
   Genes: Gns

46. beta-N-acetylhexosaminidase, lysosomal
   h2o + keratan sulfate ii (core 2-linked), degradation product 7 => n-acetyl-d-glucosamine + keratan sulfate ii (core 2-linked), degradation product 8  (lysosome)
   Genes: (Hexa and (LOC100756663 or LOC100756951 or LOC100766960)) or Hexa or LOC100756663 or LOC100756951 or LOC100766960

47. galactose-6-sulfate sulfatase, lysosomal
   h2o + keratan sulfate ii (core 4-linked), degradation product 1 <=> H+ + sulfate + keratan sulfate ii (core 4-linked), degradation product 2  (lysosome)
   Genes: Ctsa and Glb1 and Galns and Neu1

48. beta-galactosidase, lysosomal
   2 h2o + keratan sulfate ii (core 4-linked), degradation product 2 => 2 d-galactose + keratan sulfate ii (core 4-linked), degradation product 3  (lysosome)
   Genes: (Ctsa and Glb1 and Galns and Neu1) or (Ctsa and Glb1)

49. Beta-N-Acetylhexosaminidase A, Lysosomal
   3 h2o + keratan sulfate ii (core 4-linked), degradation product 3 => 2 n-acetyl-d-glucosamine + H+ + sulfate + keratan sulfate ii (core 2-linked), degradation product 5  (lysosome)
   Genes: Hexa or (Hexa and LOC100756663 and LOC100756951 and LOC100766960)

50. N-acetylglucosamine-6-sulfatase, lysosomal
   h2o + keratan sulfate ii (core 4-linked), degradation product 3 <=> H+ + sulfate + keratan sulfate ii (core 4-linked), degradation product 4  (lysosome)
   Genes: Gns

51. beta-N-acetylhexosaminidase, lysosomal
   2 h2o + keratan sulfate ii (core 4-linked), degradation product 4 => 2 n-acetyl-d-glucosamine + keratan sulfate ii (core 2-linked), degradation product 5  (lysosome)
   Genes: (Hexa and (LOC100756663 or LOC100756951 or LOC100766960)) or Hexa or LOC100756663 or LOC100756951 or LOC100766960

52. N-acetylglucosamine-6-sulfatase, lysosomal
   h2o + keratan sulfate i, degradation product 36 => H+ + sulfate + keratan sulfate i, degradation product 37  (lysosome)
   Genes: Gns

53. beta-N-acetylhexosaminidase, lysosomal
   h2o + keratan sulfate i, degradation product 37 => n-acetyl-d-glucosamine + keratan sulfate i, degradation product 38  (lysosome)
   Genes: (Hexa and (LOC100756663 or LOC100756951 or LOC100766960)) or Hexa or LOC100756663 or LOC100756951 or LOC100766960

54. N-acetylglucosamine-6-sulfatase, lysosomal
   h2o + keratan sulfate i, degradation product 33 => H+ + sulfate + keratan sulfate i, degradation product 34  (lysosome)
   Genes: Gns

55. beta-N-acetylhexosaminidase, lysosomal
   h2o + keratan sulfate i, degradation product 34 => n-acetyl-d-glucosamine + keratan sulfate i, degradation product 35  (lysosome)
   Genes: (Hexa and (LOC100756663 or LOC100756951 or LOC100766960)) or Hexa or LOC100756663 or LOC100756951 or LOC100766960

56. N-acetylglucosamine-6-sulfatase, lysosomal
   h2o + keratan sulfate i, degradation product 30 => H+ + sulfate + keratan sulfate i, degradation product 31  (lysosome)
   Genes: Gns

57. beta-N-acetylhexosaminidase, lysosomal
   h2o + keratan sulfate i, degradation product 31 => n-acetyl-d-glucosamine + keratan sulfate i, degradation product 32  (lysosome)
   Genes: (Hexa and (LOC100756663 or LOC100756951 or LOC100766960)) or Hexa or LOC100756663 or LOC100756951 or LOC100766960

58. N-acetylglucosamine-6-sulfatase, lysosomal
   h2o + keratan sulfate i, degradation product 27 => H+ + sulfate + keratan sulfate i, degradation product 28  (lysosome)
   Genes: Gns

59. beta-N-acetylhexosaminidase, lysosomal
   h2o + keratan sulfate i, degradation product 28 => n-acetyl-d-glucosamine + keratan sulfate i, degradation product 29  (lysosome)
   Genes: (Hexa and (LOC100756663 or LOC100756951 or LOC100766960)) or Hexa or LOC100756663 or LOC100756951 or LOC100766960

60. N-acetylglucosamine-6-sulfatase, lysosomal
   h2o + keratan sulfate i, degradation product 24 => H+ + sulfate + keratan sulfate i, degradation product 25  (lysosome)
   Genes: Gns

61. beta-N-acetylhexosaminidase, lysosomal
   h2o + keratan sulfate i, degradation product 25 => n-acetyl-d-glucosamine + keratan sulfate i, degradation product 26  (lysosome)
   Genes: (Hexa and (LOC100756663 or LOC100756951 or LOC100766960)) or Hexa or LOC100756663 or LOC100756951 or LOC100766960

62. N-acetylglucosamine-6-sulfatase, lysosomal
   h2o + keratan sulfate i, degradation product 21 => H+ + sulfate + keratan sulfate i, degradation product 22  (lysosome)
   Genes: Gns

63. beta-N-acetylhexosaminidase, lysosomal
   h2o + keratan sulfate i, degradation product 22 => n-acetyl-d-glucosamine + keratan sulfate i, degradation product 23  (lysosome)
   Genes: (Hexa and (LOC100756663 or LOC100756951 or LOC100766960)) or Hexa or LOC100756663 or LOC100756951 or LOC100766960

64. N-acetylglucosamine-6-sulfatase, lysosomal
   h2o + keratan sulfate i, degradation product 18 => H+ + sulfate + keratan sulfate i, degradation product 19  (lysosome)
   Genes: Gns

65. beta-N-acetylhexosaminidase, lysosomal
   h2o + keratan sulfate i, degradation product 19 => n-acetyl-d-glucosamine + keratan sulfate i, degradation product 20  (lysosome)
   Genes: (Hexa and (LOC100756663 or LOC100756951 or LOC100766960)) or Hexa or LOC100756663 or LOC100756951 or LOC100766960

66. N-acetylglucosamine-6-sulfatase, lysosomal
   h2o + keratan sulfate i, degradation product 15 => H+ + sulfate + keratan sulfate i, degradation product 16  (lysosome)
   Genes: Gns

67. beta-N-acetylhexosaminidase, lysosomal
   h2o + keratan sulfate i, degradation product 16 => n-acetyl-d-glucosamine + keratan sulfate i, degradation product 17  (lysosome)
   Genes: (Hexa and (LOC100756663 or LOC100756951 or LOC100766960)) or Hexa or LOC100756663 or LOC100756951 or LOC100766960

68. N-acetylglucosamine-6-sulfatase, lysosomal
   h2o + keratan sulfate i, degradation product 12 => H+ + sulfate + keratan sulfate i, degradation product 13  (lysosome)
   Genes: Gns

69. beta-N-acetylhexosaminidase, lysosomal
   h2o + keratan sulfate i, degradation product 13 => n-acetyl-d-glucosamine + keratan sulfate i, degradation product 14  (lysosome)
   Genes: (Hexa and (LOC100756663 or LOC100756951 or LOC100766960)) or Hexa or LOC100756663 or LOC100756951 or LOC100766960

70. N-acetylglucosamine-6-sulfatase, lysosomal
   h2o + keratan sulfate i, degradation product 9 => H+ + sulfate + keratan sulfate i, degradation product 10  (lysosome)
   Genes: Gns

71. beta-N-acetylhexosaminidase, lysosomal
   h2o + keratan sulfate i, degradation product 10 => n-acetyl-d-glucosamine + keratan sulfate i, degradation product 11  (lysosome)
   Genes: (Hexa and (LOC100756663 or LOC100756951 or LOC100766960)) or Hexa or LOC100756663 or LOC100756951 or LOC100766960

72. N-acetylglucosamine-6-sulfatase, lysosomal
   h2o + keratan sulfate i, degradation product 6 => H+ + sulfate + keratan sulfate i, degradation product 7  (lysosome)
   Genes: Gns

73. beta-N-acetylhexosaminidase, lysosomal
   2 h2o + keratan sulfate i, degradation product 7 => 2 n-acetyl-d-glucosamine + keratan sulfate i, degradation product 8  (lysosome)
   Genes: (Hexa and (LOC100756663 or LOC100756951 or LOC100766960)) or Hexa or LOC100756663 or LOC100756951 or LOC100766960

74. sialidase, lysosomal
   h2o + keratan sulfate ii (core 2-linked) => n-acetylneuraminate + keratan sulfate ii (core 2-linked), degradation product 1  (lysosome)
   Genes: Ctsa and Glb1 and Galns and Neu1

75. sialidase, lysosomal
   h2o + keratan sulfate ii (core 4-linked) => n-acetylneuraminate + keratan sulfate ii (core 4-linked), degradation product 1  (lysosome)
   Genes: Ctsa and Glb1 and Galns and Neu1

Genes: Naga, Hexa, LOC100756663, LOC100756951, LOC100766960, Fuca1, Ctsa, Glb1, Galns, Neu1, Aga, Gns